AGORA2 Bacillus cereus HuB1 1: Glyoxylate and dicarboxylate metabolism
Organism: Bacillus cereus HuB1 1
14 reactions and 25 genes.

1. 2-Hydroxy-3-oxoadipate glyoxylate-lyase (carboxylating) (2H3OGL)
   2-Hydroxy-3-oxoadipate + CO2 <=> 2-Oxoglutarate + glyoxylate + H+  (cytosol)
   Genes: WP_001059198.1 or IGE_RS04390

2. glu-L[c]:ferredoxin oxidoreductase (transaminating) (GLFRDO), EC 1.4.7.1
   Oxidized ferredoxin + 2 L-glutamate <=> 2-Oxoglutarate + Reduced ferredoxin + L-glutamine  (cytosol)
   Genes: 1053207.3.2075_5.peg

3. Glyoxylate Oxidase (GLXO1)
   glyoxylate + H2O + NAD+ => 2 H+ + NADH + oxalate(2-)  (cytosol)
   Genes: IGE_RS10815 or WP_000716481.1 or IGE_RS21525 or WP_000028384.1

4. Glyoxylate:NADP+ oxidoreductase (CoA-oxalylating) (GLXOR)
   CoA + glyoxylate + NADP+ <=> NADPH + oxalyl-CoA  (cytosol)
   Genes: WP_000840668.1 or WP_001081119.1

5. Glyoxylate synthase, reversible (GLXS), EC 2.3.3.9
   CoA + H+ + L-malate <=> Acetyl-CoA + glyoxylate + H2O  (cytosol)
   Genes: 1053207.3.4530_44.peg

6. Glycolate dehydrogenase (NAD) (GLYCLTDx), EC 1.1.1.26
   glyoxylate + H+ + NADH => glycolate + NAD+  (cytosol)
   Genes: ((IGE_RS20885 or IGE_RS04230) and (IGE_RS04230 or IGE_RS20885)) or (IGE_RS20885 or IGE_RS04230)

7. Glycolaldehyde dehydrogenase (GCALDDr), EC 1.2.1.21
   glycolaldehyde + H2O + NAD+ <=> glycolate + 2 H+ + NADH  (cytosol)

8. Glycolate oxidase (GLYCTO1), EC 1.1.3.15
   glycolate + O2 => glyoxylate + Hydrogen peroxide  (cytosol)
   Genes: WP_000209659.1 or (IGE_RS21470 and unknown gene)

9. Glycolate Dehydrogenase (NADP) (GLYCLTDy), EC 1.1.1.79
   glyoxylate + H+ + NADPH => glycolate + NADP+  (cytosol)
   Genes: (IGE_RS20885 or IGE_RS04230) and (IGE_RS20885 or IGE_RS04230)

10. (R)-3-Hydroxybutanoyl-CoA:NADP+ oxidoreductase (3HBCOAOX)
   (R)-3-hydroxybutanoyl-CoA(4-) + NADP+ <=> Acetoacetyl-CoA + H+ + NADPH  (cytosol)
   Genes: (WP_000250407.1 or IGE_RS21370) or (WP_000250407.1 or IGE_RS21370)

11. Formate Dehydrogenase (FDH), EC 1.2.1.2
   Formate + NAD+ => CO2 + NADH  (cytosol)
   Genes: (IGE_RS10720 or IGE_RS24810) or (IGE_RS10735 or IGE_RS24815)

12. Phosphoglycolate Phosphatase (PGLYCP), EC 3.1.3.18
   2-phosphonatoglycolate(3-) + H2O => glycolate + phosphate  (cytosol)
   Genes: WP_000278475.1 or IGE_RS17475 or WP_001024246.1 or IGE_RS13300

13. tartronate semialdehyde reductase irreversible (TRSAR)
   2-Hydroxy-3-oxopropanoate + H+ + NADH => D-glycerate + NAD+  (cytosol)
   Genes: IGE_RS08415 or IGE_RS08415

14. tartronate semialdehyde reductase, NADP (TRSARry), EC 1.1.1.60
   2-Hydroxy-3-oxopropanoate + H+ + NADPH <=> D-glycerate + NADP+  (cytosol)
   Genes: IGE_RS08415 or IGE_RS08415

Genes: WP_001059198.1, IGE_RS04390, WP_000250407.1, IGE_RS21370, IGE_RS10720, IGE_RS24810, IGE_RS10735, IGE_RS24815, 1053207.3.2075_5.peg, IGE_RS10815, WP_000716481.1, IGE_RS21525, WP_000028384.1, WP_000840668.1, WP_001081119.1, 1053207.3.4530_44.peg, IGE_RS20885, IGE_RS04230, WP_000209659.1, IGE_RS21470, WP_000278475.1, IGE_RS17475, WP_001024246.1, IGE_RS13300, IGE_RS08415